Inositol phosphate metabolism in Acinetobacter haemolyticus CIP 64 3
Subsystem of AGORA2 Acinetobacter haemolyticus CIP 64 3, a genome-scale metabolic model of Acinetobacter haemolyticus CIP 64 3, version 2.01. It holds 8 reactions and 11 genes.

- H2O + 1-phosphatidyl-1D-myo-inositol 3,4-bisphosphate(5-) => 1-phosphatidyl-1D-myo-inositol 3-phosphate(3-) + phosphate in the cytosol. 1-Phosphatidyl-1D-Myo-Inositol-3, 4-Bisphosphate 4-Phosphohydrolase (EC 3.1.3.66), encoded by F927_RS06535.
- ATP + 1D-myo-inositol 1,4,5-trisphosphate(6-) => ADP + H+ + 1D-myo-inositol 1,3,4,5-tetrakisphosphate(8-) in the cytosol. Inositol-1, 4, 5-Trisphosphate 3-Kinase, encoded by F927_RS00265 or WP_005080451.1.
- H2O + 1D-myo-inositol 1-phosphate(2-) => myo-inositol + phosphate in the cytosol. Myo-Inositol 1-Phosphatase (EC 3.1.3.25), encoded by F927_RS14795.
- H2O + 1D-myo-Inositol 3,4-bisphosphate => 1D-myo-inositol 3-phosphate(2-) + phosphate in the cytosol. Inositol-3, 4-Bisphosphate 4-Phosphatase (EC 3.1.3.66), encoded by F927_RS06535.
- H2O + 1D-myo-inositol 3-phosphate(2-) => myo-inositol + phosphate in the cytosol. Myo-Inositol 3-Phosphatase (EC 3.1.3.25), encoded by F927_RS14795.
- H2O + 1D-myo-inositol 4-phosphate(2-) => myo-inositol + phosphate in the cytosol. Myo-Inositol 4-Phosphatase (EC 3.1.3.25), encoded by F927_RS14795.
- H2O + myo-inositol hexakisphosphate(12-) <=> myo-inositol 1,3,4,5,6-pentakisphosphate(10-) + phosphate in the cytosol. myo-Inositol-hexakisphosphate 6-phosphohydrolase, encoded by F927_RS10890 or serB or F927_RS08600 or F927_RS07275 or thrH or F927_RS16265.
- ATP + 1-phosphatidyl-1D-myo-inositol 4-phosphate(3-) <=> ADP + H+ + phosphatidylinositol 4,5-bisphosphate in the cytosol. ATP:1-phosphatidyl-1D-myo-inositol-4-phosphate 5-phosphotransferase, encoded by aroK.

Genes: F927_RS06535, F927_RS00265, WP_005080451.1, F927_RS14795, F927_RS10890, serB, F927_RS08600, F927_RS07275, thrH, F927_RS16265, aroK